A KEGG organism pathway
Organism: Ereboglobus luteus (Prokaryotes > Bacteria > Verrucomicrobiota > Ereboglobus)
Projected from a reference pathway through KEGG orthologs, so not all of it need apply to this organism.

Reaction sequence 1
1. Sedoheptulose 7-phosphate <=> D-glycero-beta-D-manno-Heptose 7-phosphate (R05645, EC 5.3.1.28). Catalysed by D-sedoheptulose 7-phosphate isomerase: CKA38_12680.
2. D-glycero-beta-D-manno-Heptose 7-phosphate => D-glycero-beta-D-manno-Heptose 1,7-bisphosphate. ATP + D-glycero-beta-D-manno-Heptose 7-phosphate <=> ADP + D-glycero-beta-D-manno-Heptose 1,7-bisphosphate (R05646, EC 2.7.1.167). Catalysed by D-glycero-beta-D-manno-heptose-7-phosphate kinase: CKA38_04020.
3. D-glycero-beta-D-manno-Heptose 1,7-bisphosphate => D-glycero-beta-D-manno-Heptose 1-phosphate. D-glycero-beta-D-manno-Heptose 1,7-bisphosphate + H2O <=> D-glycero-beta-D-manno-Heptose 1-phosphate + Orthophosphate (R05647, EC 3.1.3.82). Catalysed by D-glycero-D-manno-heptose 1,7-bisphosphate phosphatase: CKA38_04030.
4. D-glycero-beta-D-manno-Heptose 1-phosphate => ADP-D-glycero-beta-D-manno-heptose. ATP + D-glycero-beta-D-manno-Heptose 1-phosphate <=> Diphosphate + ADP-D-glycero-beta-D-manno-heptose (R05644, EC 2.7.7.70). Catalysed by D-glycero-beta-D-manno-heptose 1-phosphate adenylyltransferase: CKA38_09820.
5. ADP-D-glycero-beta-D-manno-heptose <=> ADP-L-glycero-beta-D-manno-heptose (R05176, EC 5.1.3.20). Catalysed by ADP-L-glycero-D-manno-heptose 6-epimerase: rfaD (CKA38_04910).

Reaction sequence 2
1. D-Ribulose 5-phosphate => D-Arabinose 5-phosphate. D-Arabinose 5-phosphate <=> D-Ribulose 5-phosphate (R01530, EC 5.3.1.13). Catalysed by arabinose-5-phosphate isomerase: CKA38_06565.
2. D-Arabinose 5-phosphate => 3-Deoxy-D-manno-octulosonate 8-phosphate. 3-Deoxy-D-manno-octulosonate 8-phosphate + Orthophosphate <=> Phosphoenolpyruvate + D-Arabinose 5-phosphate + H2O (R03254, EC 2.5.1.55). Catalysed by 2-dehydro-3-deoxyphosphooctonate aldolase (KDO 8-P synthase): CKA38_13635.
3. 3-Deoxy-D-manno-octulosonate 8-phosphate => 3-Deoxy-D-manno-octulosonate. 3-Deoxy-D-manno-octulosonate 8-phosphate + H2O <=> 3-Deoxy-D-manno-octulosonate + Orthophosphate (R03350, EC 3.1.3.45). Catalysed by 3-deoxy-D-manno-octulosonate 8-phosphate phosphatase (KDO 8-P phosphatase): CKA38_14945.
4. 3-Deoxy-D-manno-octulosonate => CMP-3-deoxy-D-manno-octulosonate. CTP + 3-Deoxy-D-manno-octulosonate <=> Diphosphate + CMP-3-deoxy-D-manno-octulosonate (R03351, EC 2.7.7.38). Catalysed by 3-deoxy-manno-octulosonate cytidylyltransferase (CMP-KDO synthetase): kdsB (CKA38_03845).

Reaction sequence 3
1. D-Fructose 6-phosphate => D-Glucosamine 6-phosphate. L-Glutamine + D-Fructose 6-phosphate <=> L-Glutamate + D-Glucosamine 6-phosphate (R00768, EC 2.6.1.16). Catalysed by glutamine---fructose-6-phosphate transaminase (isomerizing): glmS (CKA38_11620).
2. D-Glucosamine 6-phosphate => alpha-D-Glucosamine 1-phosphate. alpha-D-Glucosamine 1-phosphate <=> D-Glucosamine 6-phosphate (R02060, EC 5.4.2.10). Catalysed by phosphoglucosamine mutase: glmM (CKA38_12105).
3. alpha-D-Glucosamine 1-phosphate => N-Acetyl-alpha-D-glucosamine 1-phosphate. Acetyl-CoA + alpha-D-Glucosamine 1-phosphate <=> CoA + N-Acetyl-alpha-D-glucosamine 1-phosphate (R05332, EC 2.3.1.157). Catalysed by glucosamine-1-phosphate N-acetyltransferase: CKA38_07455.
4. N-Acetyl-alpha-D-glucosamine 1-phosphate => UDP-N-acetyl-alpha-D-glucosamine. UTP + N-Acetyl-alpha-D-glucosamine 1-phosphate <=> Diphosphate + UDP-N-acetyl-alpha-D-glucosamine (R00416, EC 2.7.7.23). Catalysed by UDP-N-acetylglucosamine/UDP-N-acetylgalactosamine diphosphorylase: CKA38_04785.

Reaction sequence 4
1. UDP-glucose => UDP-glucuronate. UDP-glucose + H2O + 2 NAD+ <=> UDP-glucuronate + 2 NADH + 2 H+ (R00286, EC 1.1.1.22). Catalysed by UDPglucose 6-dehydrogenase: CKA38_13880.
2. UDP-glucuronate <=> UDP-D-galacturonate (R01385, EC 5.1.3.6). Catalysed by UDP-glucuronate 4-epimerase: CKA38_07225.

Reaction sequence 5 (genes listed for only part of it)
1. D-Fructose 6-phosphate <=> D-Mannose 6-phosphate. D-Mannose 6-phosphate <=> D-Fructose 6-phosphate (R00772, EC 5.3.1.8). Catalysed by mannose-6-phosphate isomerase: CKA38_12320.
2. D-Mannose 6-phosphate => D-Mannose 1-phosphate. Reaction R01818. No gene is listed for this step.
3. D-Mannose 1-phosphate => GDP-mannose. GTP + D-Mannose 1-phosphate <=> Diphosphate + GDP-mannose (R00885, EC 2.7.7.13). Catalysed by mannose-1-phosphate guanylyltransferase: CKA38_02600.
4. GDP-mannose => GDP-4-dehydro-6-deoxy-D-mannose. GDP-mannose <=> GDP-4-dehydro-6-deoxy-D-mannose + H2O (R00888, EC 4.2.1.47). Catalysed by GDPmannose 4,6-dehydratase: gmd (CKA38_05750).
5. GDP-4-dehydro-6-deoxy-D-mannose => GDP-4-amino-4,6-dideoxy-alpha-D-mannose. Reaction R10460. No gene is listed for this step.

Reaction sequence 6 (genes listed for only part of it)
1. alpha-D-Glucose => alpha-D-Glucose 6-phosphate. Polyphosphate + alpha-D-Glucose <=> Polyphosphate + alpha-D-Glucose 6-phosphate (R02189, EC 2.7.1.63). Catalysed by polyphosphate glucokinase: CKA38_00650.
2. alpha-D-Glucose 6-phosphate => D-Glucose 1-phosphate. D-Glucose 1-phosphate <=> alpha-D-Glucose 6-phosphate (R00959, EC 5.4.2.2). Catalysed by phosphoglucomutase: CKA38_04790.
3. D-Glucose 1-phosphate => UDP-glucose. Reaction R00289. No gene is listed for this step.

Reaction sequence 7 (genes listed for only part of it)
1. Sedoheptulose 7-phosphate <=> D-glycero-alpha-D-manno-Heptose 7-phosphate (R09769, EC 5.3.1.28). Catalysed by D-sedoheptulose 7-phosphate isomerase: CKA38_12680.
2. D-glycero-alpha-D-manno-Heptose 7-phosphate => D-glycero-alpha-D-manno-Heptose 1,7-bisphosphate. Reaction R09770. No gene is listed for this step.
3. D-glycero-alpha-D-manno-Heptose 1,7-bisphosphate => D-glycero-alpha-D-manno-Heptose 1-phosphate. D-glycero-alpha-D-manno-Heptose 1,7-bisphosphate + H2O <=> D-glycero-alpha-D-manno-Heptose 1-phosphate + Orthophosphate (R09771, EC 3.1.3.83). Catalysed by D-glycero-D-manno-heptose 1,7-bisphosphate phosphatase: CKA38_04030.
4. D-glycero-alpha-D-manno-Heptose 1-phosphate => GDP-D-glycero-alpha-D-manno-heptose. Reaction R09772. No gene is listed for this step.

Further reactions
  UDP-N-acetyl-alpha-D-glucosamine => UDP-N-acetyl-3-(1-carboxyvinyl)-D-glucosamine. Phosphoenolpyruvate + UDP-N-acetyl-alpha-D-glucosamine <=> UDP-N-acetyl-3-(1-carboxyvinyl)-D-glucosamine + Orthophosphate (R00660, EC 2.5.1.7). Catalysed by UDP-N-acetylglucosamine 1-carboxyvinyltransferase: CKA38_03285.
  CDP-3,6-dideoxy-D-glucose <=> CDP-3,6-dideoxy-D-mannose (R04266, EC 5.1.3.10). Catalysed by CDP-paratose 2-epimerase: CKA38_05795.
  N-Acetyl-alpha-D-galactosamine 1-phosphate => UDP-N-acetyl-D-galactosamine. UTP + N-Acetyl-alpha-D-galactosamine 1-phosphate <=> Diphosphate + UDP-N-acetyl-D-galactosamine (R10183, EC 2.7.7.83). Catalysed by UDP-N-acetylglucosamine/UDP-N-acetylgalactosamine diphosphorylase: CKA38_04785.
  UDP-glucuronate => UDP-D-xylose. UDP-glucuronate <=> UDP-D-xylose + CO2 (R01384, EC 4.1.1.35). Catalysed by UDP-glucuronate decarboxylase: CKA38_08390.
  alpha-D-Galactose => alpha-D-Galactose 1-phosphate. ATP + alpha-D-Galactose <=> ADP + alpha-D-Galactose 1-phosphate (R01092, EC 2.7.1.6). Catalysed by galactokinase: galK (CKA38_08610).
  UDP-glucose <=> UDP-alpha-D-galactose (R00291, EC 5.1.3.2). Catalysed by UDP-glucose 4-epimerase: galE (CKA38_01825).
  D-Glucose 1-phosphate => ADP-glucose. ATP + D-Glucose 1-phosphate <=> Diphosphate + ADP-glucose (R00948, EC 2.7.7.27). Catalysed by glucose-1-phosphate adenylyltransferase: CKA38_11625.
  GDP-mannose <=> GDP-L-galactose (R00889, EC 5.1.3.18). Catalysed by GDP-D-mannose 3', 5'-epimerase: CKA38_01420.
  GDP-mannose <=> GDP-L-gulose (R07672, EC 5.1.3.18). Catalysed by GDP-D-mannose 3', 5'-epimerase: CKA38_01420.
  alpha-D-Glucose 6-phosphate <=> D-Fructose 6-phosphate (R13199, EC 5.3.1.9). Catalysed by glucose-6-phosphate isomerase: pgi (CKA38_06460).
  D-Fructose => D-Fructose 6-phosphate. ATP + D-Fructose <=> ADP + D-Fructose 6-phosphate (R00760, EC 2.7.1.4). Catalysed by fructokinase: CKA38_02825, CKA38_12770.

This pathway is Biosynthesis of nucleotide sugars - Ereboglobus luteus.
KEGG pathway elut01250
Class: Pathway map

Modules complete in this genome
  CMP-KDO biosynthesis, ribulose-5P => CMP-KDO (M00063)
  ADP-LDmanHep biosynthesis, sedoheptulose-7P => ADP-LDmanHep (M00064)
  UDP-GlcNAc biosynthesis, prokaryotes, Fru-6P => UDP-GlcNAc (M00909)
  UDP-GlcA/GalA biosynthesis, UDP-Glc => UDP-GlcA => UDP-GalA (M00999)
